# Biosynthesis of amino acids - Psychrobacter sp. KH172YL61
KEGG pathway pky01230
Organism: Psychrobacter sp. KH172YL61 (Prokaryotes > Bacteria > other Gammaproteobacteria > Psychrobacter)
Projected from a reference pathway through KEGG orthologs, so not all of it need apply to this organism.
Class: Pathway map

[Tryptophan biosynthesis, chorismate => tryptophan (module M00023, complete in this genome)]
1. Chorismate => Anthranilate. Chorismate + Ammonia <=> Anthranilate + Pyruvate + H2O (R00985, EC 4.1.3.27). Catalysed by anthranilate synthase component I: trpE (PKHYL_06810), PKHYL_08620; anthranilate synthase component II: PKHYL_08600, trpG (PKHYL_18660). Alternatively: Chorismate + L-Glutamine <=> Anthranilate + Pyruvate + L-Glutamate (R00986, EC 4.1.3.27). Catalysed by anthranilate synthase component I: trpE, PKHYL_08620; anthranilate synthase component II: PKHYL_08600, trpG.
2. Anthranilate => N-(5-Phospho-D-ribosyl)anthranilate. N-(5-Phospho-D-ribosyl)anthranilate + Diphosphate <=> Anthranilate + 5-Phospho-alpha-D-ribose 1-diphosphate (R01073, EC 2.4.2.18). Catalysed by anthranilate phosphoribosyltransferase: PKHYL_18650.
3. N-(5-Phospho-D-ribosyl)anthranilate <=> 1-(2-Carboxyphenylamino)-1-deoxy-D-ribulose 5-phosphate (R03509, EC 5.3.1.24). Catalysed by phosphoribosylanthranilate isomerase: PKHYL_07500.
4. 1-(2-Carboxyphenylamino)-1-deoxy-D-ribulose 5-phosphate => Indoleglycerol phosphate. 1-(2-Carboxyphenylamino)-1-deoxy-D-ribulose 5-phosphate <=> Indoleglycerol phosphate + CO2 + H2O (R03508, EC 4.1.1.48). Catalysed by indole-3-glycerol phosphate synthase: trpC (PKHYL_18630).
5. Indoleglycerol phosphate => L-Tryptophan. L-Serine + Indoleglycerol phosphate <=> L-Tryptophan + D-Glyceraldehyde 3-phosphate + H2O (R02722, EC 4.2.1.20). Catalysed by tryptophan synthase alpha chain: trpA (PKHYL_07520); tryptophan synthase beta chain: trpB (PKHYL_07510).

[Ornithine biosynthesis, glutamate => ornithine (module M00028, complete in this genome)]
1. L-Glutamate => N-Acetyl-L-glutamate. Acetyl-CoA + L-Glutamate <=> CoA + N-Acetyl-L-glutamate (R00259, EC 2.3.1.1). Catalysed by glutamate N-acetyltransferase / amino-acid N-acetyltransferase: argJ (PKHYL_22350); amino-acid N-acetyltransferase: argA (PKHYL_39810).
2. N-Acetyl-L-glutamate => N-Acetyl-L-glutamate 5-phosphate. ATP + N-Acetyl-L-glutamate <=> ADP + N-Acetyl-L-glutamate 5-phosphate (R02649, EC 2.7.2.8). Catalysed by acetylglutamate kinase: PKHYL_31180.
3. N-Acetyl-L-glutamate 5-phosphate => N-Acetyl-L-glutamate 5-semialdehyde. N-Acetyl-L-glutamate 5-semialdehyde + Orthophosphate + NADP+ <=> N-Acetyl-L-glutamate 5-phosphate + NADPH + H+ (R03443, EC 1.2.1.38). Catalysed by N-acetyl-gamma-glutamyl-phosphate reductase: argC (PKHYL_28080).
4. N-Acetyl-L-glutamate 5-semialdehyde => N-Acetylornithine. N-Acetylornithine + 2-Oxoglutarate <=> N-Acetyl-L-glutamate 5-semialdehyde + L-Glutamate (R02283, EC 2.6.1.11). Catalysed by acetylornithine/N-succinyldiaminopimelate aminotransferase: argD (PKHYL_19260).
5. N-Acetylornithine => L-Ornithine. N-Acetylornithine + H2O <=> Acetate + L-Ornithine (R00669, EC 3.5.1.16). Catalysed by acetylornithine deacetylase: PKHYL_33830. Alternatively: N-Acetylornithine + L-Glutamate <=> L-Ornithine + N-Acetyl-L-glutamate (R02282, EC 2.3.1.35). Catalysed by glutamate N-acetyltransferase / amino-acid N-acetyltransferase: argJ.

[Phenylalanine biosynthesis, chorismate => phenylpyruvate => phenylalanine (module M00024, complete in this genome)]
1. Chorismate <=> Prephenate (R01715, EC 5.4.99.5). Catalysed by chorismate mutase / prephenate dehydratase: pheA (PKHYL_22140).
2. Prephenate => Phenylpyruvate. Prephenate <=> Phenylpyruvate + H2O + CO2 (R01373, EC 4.2.1.51). Catalysed by chorismate mutase / prephenate dehydratase: pheA.
3. Phenylpyruvate => L-Phenylalanine. L-Phenylalanine + 2-Oxoglutarate <=> Phenylpyruvate + L-Glutamate (R00694, EC 2.6.1.1, 2.6.1.57, 2.6.1.9). Catalysed by aspartate aminotransferase: aspC (PKHYL_12570); histidinol-phosphate aminotransferase: PKHYL_22130, hisC (PKHYL_36030); aromatic-amino-acid transaminase: PKHYL_21820.

[Tyrosine biosynthesis, chorismate => arogenate => tyrosine (module M00040, complete in this genome)]
1. Chorismate => Prephenate. Reaction R01715 (pheA), as in step 1 of module M00024.
2. Prephenate => L-Arogenate. Oxaloacetate + L-Arogenate <=> L-Aspartate + Prephenate (R01731, EC 2.6.1.57). Catalysed by aromatic-amino-acid transaminase: PKHYL_21820.
3. L-Arogenate => L-Tyrosine. L-Arogenate + NAD+ <=> L-Tyrosine + CO2 + NADH + H+ (R00732, EC 1.3.1.43). Catalysed by cyclohexadieny/prephenate dehydrogenase / 3-phosphoshikimate 1-carboxyvinyltransferase: PKHYL_22090, PKHYL_22100.

[Citrate cycle, first carbon oxidation, oxaloacetate => 2-oxoglutarate (module M00010, complete in this genome)]
1. Oxaloacetate + Acetyl-CoA => Citrate. Citrate + CoA <=> Acetyl-CoA + H2O + Oxaloacetate (R00351, EC 2.3.3.1, 2.3.3.5). Catalysed by citrate synthase: gltA (PKHYL_01670); 2-methylcitrate synthase: PKHYL_20530.
2. Citrate => Isocitrate. Citrate <=> cis-Aconitate + H2O (R01325, EC 4.2.1.3). Catalysed by aconitate hydratase 2 / 2-methylisocitrate dehydratase: PKHYL_13060; aconitate hydratase A / 2-methylisocitrate dehydratase: PKHYL_39380, PKHYL_39390. Then: Isocitrate <=> cis-Aconitate + H2O (R01900, EC 4.2.1.3). Catalysed by aconitate hydratase 2 / 2-methylisocitrate dehydratase: PKHYL_13060; aconitate hydratase A / 2-methylisocitrate dehydratase: PKHYL_39380, PKHYL_39390. Alternatively: Citrate <=> Isocitrate (R01324, EC 4.2.1.3). Catalysed by aconitate hydratase 2 / 2-methylisocitrate dehydratase: PKHYL_13060; aconitate hydratase A / 2-methylisocitrate dehydratase: PKHYL_39380, PKHYL_39390.
3. Isocitrate => 2-Oxoglutarate. Isocitrate + NADP+ <=> Oxalosuccinate + NADPH + H+ (R01899, EC 1.1.1.42). Catalysed by isocitrate dehydrogenase: icd (PKHYL_05070). Then: Oxalosuccinate <=> 2-Oxoglutarate + CO2 (R00268, EC 1.1.1.42). Catalysed by isocitrate dehydrogenase: icd. Alternatively: Isocitrate + NADP+ <=> 2-Oxoglutarate + CO2 + NADPH + H+ (R00267, EC 1.1.1.42). Catalysed by isocitrate dehydrogenase: icd.

[Proline biosynthesis, glutamate => proline (module M00015, complete in this genome)]
1. L-Glutamate => L-Glutamyl 5-phosphate. ATP + L-Glutamate <=> ADP + L-Glutamyl 5-phosphate (R00239, EC 2.7.2.11). Catalysed by glutamate 5-kinase: proB (PKHYL_28110).
2. L-Glutamyl 5-phosphate => L-Glutamate 5-semialdehyde. L-Glutamate 5-semialdehyde + Orthophosphate + NADP+ <=> L-Glutamyl 5-phosphate + NADPH + H+ (R03313, EC 1.2.1.41). Catalysed by glutamate-5-semialdehyde dehydrogenase: PKHYL_05220.
3. L-Glutamate 5-semialdehyde => (S)-1-Pyrroline-5-carboxylate. L-Glutamate 5-semialdehyde <=> (S)-1-Pyrroline-5-carboxylate + H2O (R03314). Non-enzymatic.
4. (S)-1-Pyrroline-5-carboxylate => L-Proline. L-Proline + NADP+ <=> (S)-1-Pyrroline-5-carboxylate + NADPH + H+ (R01251, EC 1.5.1.2). Catalysed by pyrroline-5-carboxylate reductase: proC (PKHYL_02720).

[Arginine biosynthesis, ornithine => arginine (module M00844, complete in this genome)]
1. Carbamoyl phosphate + L-Ornithine => L-Citrulline. Carbamoyl phosphate + L-Ornithine <=> Orthophosphate + L-Citrulline (R01398, EC 2.1.3.3). Catalysed by ornithine carbamoyltransferase: argF (PKHYL_18100).
2. L-Citrulline + L-Aspartate => N-(L-Arginino)succinate. ATP + L-Citrulline + L-Aspartate <=> AMP + Diphosphate + N-(L-Arginino)succinate (R01954, EC 6.3.4.5). Catalysed by argininosuccinate synthase: argG (PKHYL_09320).
3. N-(L-Arginino)succinate => L-Arginine + Fumarate. N-(L-Arginino)succinate <=> Fumarate + L-Arginine (R01086, EC 4.3.2.1). Catalysed by argininosuccinate lyase: argH (PKHYL_01540).

[Valine/isoleucine biosynthesis, pyruvate => valine / 2-oxobutanoate => isoleucine (module M00019, partly present)]
1. Pyruvate => (S)-2-Acetolactate. (S)-2-Acetolactate + CO2 <=> 2 Pyruvate (R00226, EC 2.2.1.6). Catalysed by acetolactate synthase I/III small subunit: PKHYL_31880.
2. (S)-2-Acetolactate <=> 3-Hydroxy-3-methyl-2-oxobutanoic acid (R05071, EC 1.1.1.86). Catalysed by ketol-acid reductoisomerase: PKHYL_31860.
3. 3-Hydroxy-3-methyl-2-oxobutanoic acid => (R)-2,3-Dihydroxy-3-methylbutanoate. (R)-2,3-Dihydroxy-3-methylbutanoate + NADP+ <=> 3-Hydroxy-3-methyl-2-oxobutanoic acid + NADPH + H+ (R04440, EC 1.1.1.86). Catalysed by ketol-acid reductoisomerase: PKHYL_31860.
- Alternative to steps 2-3: (S)-2-Acetolactate => (R)-2,3-Dihydroxy-3-methylbutanoate. (R)-2,3-Dihydroxy-3-methylbutanoate + NADP+ <=> (S)-2-Acetolactate + NADPH + H+ (R04439, EC 1.1.1.86). Catalysed by ketol-acid reductoisomerase: PKHYL_31860.
4. (R)-2,3-Dihydroxy-3-methylbutanoate => 3-Methyl-2-oxobutanoic acid. (R)-2,3-Dihydroxy-3-methylbutanoate <=> 3-Methyl-2-oxobutanoic acid + H2O (R04441, EC 4.2.1.9). Catalysed by dihydroxy-acid dehydratase: PKHYL_24700, PKHYL_24710.
5. 3-Methyl-2-oxobutanoic acid <=> L-Valine. L-Valine + 2-Oxoglutarate <=> 3-Methyl-2-oxobutanoic acid + L-Glutamate (R01214, EC 2.6.1.42). Catalysed by branched-chain amino acid aminotransferase: PKHYL_22750.
6. New starting compound: 2-Oxobutanoate => (S)-2-Aceto-2-hydroxybutanoate. Pyruvate + 2-Oxobutanoate <=> (S)-2-Aceto-2-hydroxybutanoate + CO2 (R08648, EC 2.2.1.6). Catalysed by acetolactate synthase I/III small subunit: PKHYL_31880.
7. (S)-2-Aceto-2-hydroxybutanoate <=> (R)-3-Hydroxy-3-methyl-2-oxopentanoate (R05069, EC 1.1.1.86). Catalysed by ketol-acid reductoisomerase: PKHYL_31860.
8. (R)-3-Hydroxy-3-methyl-2-oxopentanoate => (R)-2,3-Dihydroxy-3-methylpentanoate. (R)-2,3-Dihydroxy-3-methylpentanoate + NADP+ <=> (R)-3-Hydroxy-3-methyl-2-oxopentanoate + NADPH + H+ (R05068, EC 1.1.1.86). Catalysed by ketol-acid reductoisomerase: PKHYL_31860.
9. (R)-2,3-Dihydroxy-3-methylpentanoate => (S)-3-Methyl-2-oxopentanoic acid. (R)-2,3-Dihydroxy-3-methylpentanoate <=> (S)-3-Methyl-2-oxopentanoic acid + H2O (R05070, EC 4.2.1.9). Catalysed by dihydroxy-acid dehydratase: PKHYL_24700, PKHYL_24710.
10. (S)-3-Methyl-2-oxopentanoic acid <=> L-Isoleucine. L-Isoleucine + 2-Oxoglutarate <=> (S)-3-Methyl-2-oxopentanoic acid + L-Glutamate (R02199, EC 2.6.1.42). Catalysed by branched-chain amino acid aminotransferase: PKHYL_22750.

[Lysine biosynthesis, succinyl-DAP pathway, aspartate => lysine (module M00016, partly present)]
1. L-Aspartate => 4-Phospho-L-aspartate. ATP + L-Aspartate <=> ADP + 4-Phospho-L-aspartate (R00480, EC 2.7.2.4). Catalysed by aspartate kinase: lysC (PKHYL_27430).
2. 4-Phospho-L-aspartate => L-Aspartate 4-semialdehyde. Reaction R02291. No gene is listed for this step.
3. L-Aspartate 4-semialdehyde => (2S,4S)-4-Hydroxy-2,3,4,5-tetrahydrodipicolinate. L-Aspartate 4-semialdehyde + Pyruvate <=> (2S,4S)-4-Hydroxy-2,3,4,5-tetrahydrodipicolinate + H2O (R10147, EC 4.3.3.7). Catalysed by 4-hydroxy-tetrahydrodipicolinate synthase: dapA (PKHYL_02470).
4. (2S,4S)-4-Hydroxy-2,3,4,5-tetrahydrodipicolinate => 2,3,4,5-Tetrahydrodipicolinate. 2,3,4,5-Tetrahydrodipicolinate + NAD+ + H2O <=> (2S,4S)-4-Hydroxy-2,3,4,5-tetrahydrodipicolinate + NADH + H+ (R04198, EC 1.17.1.8). Catalysed by 4-hydroxy-tetrahydrodipicolinate reductase: PKHYL_00540, PKHYL_00550. Alternatively: 2,3,4,5-Tetrahydrodipicolinate + NADP+ + H2O <=> (2S,4S)-4-Hydroxy-2,3,4,5-tetrahydrodipicolinate + NADPH + H+ (R04199, EC 1.17.1.8). Catalysed by 4-hydroxy-tetrahydrodipicolinate reductase: PKHYL_00540, PKHYL_00550.
5. 2,3,4,5-Tetrahydrodipicolinate => N-Succinyl-2-L-amino-6-oxoheptanedioate. Succinyl-CoA + 2,3,4,5-Tetrahydrodipicolinate + H2O <=> CoA + N-Succinyl-2-L-amino-6-oxoheptanedioate (R04365, EC 2.3.1.117). Catalysed by 2,3,4,5-tetrahydropyridine-2,6-dicarboxylate N-succinyltransferase: dapD (PKHYL_12870).
6. N-Succinyl-2-L-amino-6-oxoheptanedioate => N-Succinyl-LL-2,6-diaminoheptanedioate. N-Succinyl-LL-2,6-diaminoheptanedioate + 2-Oxoglutarate <=> N-Succinyl-2-L-amino-6-oxoheptanedioate + L-Glutamate (R04475, EC 2.6.1.17). Catalysed by acetylornithine/N-succinyldiaminopimelate aminotransferase: argD; N-succinyldiaminopimelate aminotransferase: PKHYL_07040.
7. N-Succinyl-LL-2,6-diaminoheptanedioate => LL-2,6-Diaminoheptanedioate. N-Succinyl-LL-2,6-diaminoheptanedioate + H2O <=> Succinate + LL-2,6-Diaminoheptanedioate (R02734, EC 3.5.1.18). Catalysed by succinyl-diaminopimelate desuccinylase: PKHYL_31440.
8. LL-2,6-Diaminoheptanedioate <=> meso-2,6-Diaminoheptanedioate (R02735, EC 5.1.1.7). Catalysed by diaminopimelate epimerase: dapF (PKHYL_03600).
9. meso-2,6-Diaminoheptanedioate => L-Lysine. meso-2,6-Diaminoheptanedioate <=> L-Lysine + CO2 (R00451, EC 4.1.1.20). Catalysed by diaminopimelate decarboxylase: lysA (PKHYL_03590).

[Histidine biosynthesis, PRPP => histidine (module M00026, partly present)]
1. 5-Phospho-alpha-D-ribose 1-diphosphate => 1-(5-Phospho-D-ribosyl)-ATP. 1-(5-Phospho-D-ribosyl)-ATP + Diphosphate <=> ATP + 5-Phospho-alpha-D-ribose 1-diphosphate (R01071, EC 2.4.2.17). Catalysed by ATP phosphoribosyltransferase: PKHYL_36060; ATP phosphoribosyltransferase regulatory subunit: hisZ (PKHYL_30140).
2. 1-(5-Phospho-D-ribosyl)-ATP => Phosphoribosyl-AMP. 1-(5-Phospho-D-ribosyl)-ATP + H2O <=> Phosphoribosyl-AMP + Diphosphate (R04035, EC 3.6.1.31). Catalysed by phosphoribosyl-AMP cyclohydrolase / phosphoribosyl-ATP pyrophosphohydrolase: hisI (PKHYL_37700).
3. Phosphoribosyl-AMP => 5-(5-Phospho-D-ribosylaminoformimino)-1-(5-phosphoribosyl)-imidazole-4-carboxamide. Phosphoribosyl-AMP + H2O <=> 5-(5-Phospho-D-ribosylaminoformimino)-1-(5-phosphoribosyl)-imidazole-4-carboxamide (R04037, EC 3.5.4.19). Catalysed by phosphoribosyl-AMP cyclohydrolase / phosphoribosyl-ATP pyrophosphohydrolase: hisI.
4. 5-(5-Phospho-D-ribosylaminoformimino)-1-(5-phosphoribosyl)-imidazole-4-carboxamide <=> N-(5'-Phospho-D-1'-ribulosylformimino)-5-amino-1-(5''-phospho-D-ribosyl)-4-imidazolecarboxamide (R04640, EC 5.3.1.16). Catalysed by phosphoribosylformimino-5-aminoimidazole carboxamide ribotide isomerase: hisA (PKHYL_40090).
5. N-(5'-Phospho-D-1'-ribulosylformimino)-5-amino-1-(5''-phospho-D-ribosyl)-4-imidazolecarboxamide => D-erythro-1-(Imidazol-4-yl)glycerol 3-phosphate. N-(5'-Phospho-D-1'-ribulosylformimino)-5-amino-1-(5''-phospho-D-ribosyl)-4-imidazolecarboxamide + L-Glutamine <=> D-erythro-1-(Imidazol-4-yl)glycerol 3-phosphate + 1-(5'-Phosphoribosyl)-5-amino-4-imidazolecarboxamide + L-Glutamate (R04558, EC 4.3.2.10). Catalysed by imidazole glycerol-phosphate synthase subunit HisF: hisF (PKHYL_39480); imidazole glycerol-phosphate synthase subunit HisH: hisH (PKHYL_40380).
6. D-erythro-1-(Imidazol-4-yl)glycerol 3-phosphate => 3-(Imidazol-4-yl)-2-oxopropyl phosphate. D-erythro-1-(Imidazol-4-yl)glycerol 3-phosphate <=> 3-(Imidazol-4-yl)-2-oxopropyl phosphate + H2O (R03457, EC 4.2.1.19). Catalysed by imidazoleglycerol-phosphate dehydratase: PKHYL_40400.
7. 3-(Imidazol-4-yl)-2-oxopropyl phosphate => L-Histidinol phosphate. L-Histidinol phosphate + 2-Oxoglutarate <=> 3-(Imidazol-4-yl)-2-oxopropyl phosphate + L-Glutamate (R03243, EC 2.6.1.9). Catalysed by histidinol-phosphate aminotransferase: PKHYL_22130, hisC.
8. L-Histidinol phosphate => L-Histidinol. Reaction R03013. No gene is listed for this step.
9. L-Histidinol => L-Histidinal. L-Histidinol + NAD+ <=> L-Histidinal + NADH + H+ (R03012, EC 1.1.1.23). Catalysed by histidinol dehydrogenase: PKHYL_36040.
10. L-Histidinal => L-Histidine. L-Histidinal + H2O + NAD+ <=> L-Histidine + NADH + H+ (R01163, EC 1.1.1.23). Catalysed by histidinol dehydrogenase: PKHYL_36040.

[Shikimate pathway, phosphoenolpyruvate + erythrose-4P => chorismate (module M00022, partly present)]
1. Phosphoenolpyruvate + D-Erythrose 4-phosphate => 2-Dehydro-3-deoxy-D-arabino-heptonate 7-phosphate. Reaction R01826. No gene is listed for this step.
2. 2-Dehydro-3-deoxy-D-arabino-heptonate 7-phosphate => 3-Dehydroquinate. 2-Dehydro-3-deoxy-D-arabino-heptonate 7-phosphate <=> 3-Dehydroquinate + Orthophosphate (R03083, EC 4.2.3.4). Catalysed by 3-dehydroquinate synthase: PKHYL_35670.
3. 3-Dehydroquinate => 3-Dehydroshikimate. 3-Dehydroquinate <=> 3-Dehydroshikimate + H2O (R03084, EC 4.2.1.10). Catalysed by 3-dehydroquinate dehydratase II: aroQ (PKHYL_17950).
4. 3-Dehydroshikimate => Shikimate. Shikimate + NADP+ <=> 3-Dehydroshikimate + NADPH + H+ (R02413, EC 1.1.1.25). Catalysed by shikimate dehydrogenase: aroE (PKHYL_02280).
5. Shikimate => Shikimate 3-phosphate. ATP + Shikimate <=> ADP + Shikimate 3-phosphate (R02412, EC 2.7.1.71). Catalysed by shikimate kinase: PKHYL_35680.
6. Shikimate 3-phosphate => 5-O-(1-Carboxyvinyl)-3-phosphoshikimate. Phosphoenolpyruvate + Shikimate 3-phosphate <=> Orthophosphate + 5-O-(1-Carboxyvinyl)-3-phosphoshikimate (R03460, EC 2.5.1.19). Catalysed by cyclohexadieny/prephenate dehydrogenase / 3-phosphoshikimate 1-carboxyvinyltransferase: PKHYL_22090, PKHYL_22100.
7. 5-O-(1-Carboxyvinyl)-3-phosphoshikimate => Chorismate. 5-O-(1-Carboxyvinyl)-3-phosphoshikimate <=> Chorismate + Orthophosphate (R01714, EC 4.2.3.5). Catalysed by chorismate synthase: aroC (PKHYL_27320).

[Glycolysis, core module involving three-carbon compounds (module M00002, partly present)]
1. Glycerone phosphate <=> D-Glyceraldehyde 3-phosphate. D-Glyceraldehyde 3-phosphate <=> Glycerone phosphate (R01015, EC 5.3.1.1). Catalysed by triosephosphate isomerase (TIM): tpiA (PKHYL_01120).
2. D-Glyceraldehyde 3-phosphate <=> 3-Phospho-D-glyceroyl phosphate. D-Glyceraldehyde 3-phosphate + Orthophosphate + NAD+ <=> 3-Phospho-D-glyceroyl phosphate + NADH + H+ (R01061, EC 1.2.1.12). Catalysed by glyceraldehyde 3-phosphate dehydrogenase (phosphorylating): epD (PKHYL_09780), PKHYL_28170.
3. 3-Phospho-D-glyceroyl phosphate <=> 3-Phospho-D-glycerate. ATP + 3-Phospho-D-glycerate <=> ADP + 3-Phospho-D-glyceroyl phosphate (R01512, EC 2.7.2.3). Catalysed by phosphoglycerate kinase: pgk (PKHYL_12300).
4. 3-Phospho-D-glycerate <=> 2-Phospho-D-glycerate. 2-Phospho-D-glycerate <=> 3-Phospho-D-glycerate (R01518, EC 5.4.2.12). Catalysed by 2,3-bisphosphoglycerate-independent phosphoglycerate mutase: gpmI (PKHYL_12160).
5. 2-Phospho-D-glycerate <=> Phosphoenolpyruvate. 2-Phospho-D-glycerate <=> Phosphoenolpyruvate + H2O (R00658, EC 4.2.1.11). Catalysed by enolase 1/2/3: eno (PKHYL_09220).
6. Phosphoenolpyruvate => Pyruvate. Reaction R00200. No gene is listed for this step.

[Methionine biosynthesis, aspartate => homoserine => methionine (module M00017, partly present)]
1. L-Aspartate => 4-Phospho-L-aspartate. Reaction R00480 (lysC), as in step 1 of module M00016.
2. 4-Phospho-L-aspartate => L-Aspartate 4-semialdehyde. Reaction R02291. No gene is listed for this step.
3. L-Aspartate 4-semialdehyde => L-Homoserine. L-Homoserine + NAD+ <=> L-Aspartate 4-semialdehyde + NADH + H+ (R01773, EC 1.1.1.3). Catalysed by homoserine dehydrogenase: hom (PKHYL_04490). Alternatively: L-Homoserine + NADP+ <=> L-Aspartate 4-semialdehyde + NADPH + H+ (R01775, EC 1.1.1.3). Catalysed by homoserine dehydrogenase: hom.
4. L-Homoserine => O-Succinyl-L-homoserine. Succinyl-CoA + L-Homoserine <=> CoA + O-Succinyl-L-homoserine (R01777, EC 2.3.1.46). Catalysed by homoserine O-acetyltransferase/O-succinyltransferase: metX (PKHYL_06660).
5. O-Succinyl-L-homoserine => L-Cystathionine. Reaction R03260. No gene is listed for this step.
6. From the product of step 3: L-Homoserine => O-Phospho-L-homoserine. Reaction R01771. No gene is listed for this step.
7. O-Phospho-L-homoserine => L-Cystathionine. Reaction R13363. No gene is listed for this step.
8. L-Cystathionine => L-Homocysteine. L-Cystathionine + H2O <=> L-Homocysteine + Ammonia + Pyruvate (R01286, EC 4.4.1.13). Catalysed by cysteine-S-conjugate beta-lyase: PKHYL_00220.
9. L-Homocysteine => L-Methionine. Reaction R00946 or R04405. No gene is listed for this step.

[Tyrosine biosynthesis, chorismate => HPP => tyrosine (module M00025, partly present)]
1. Chorismate => Prephenate. Reaction R01715 (pheA), as in step 1 of module M00024.
2. Prephenate => 3-(4-Hydroxyphenyl)pyruvate. Prephenate + NAD+ <=> 3-(4-Hydroxyphenyl)pyruvate + CO2 + NADH + H+ (R01728, EC 1.3.1.12). Catalysed by cyclohexadieny/prephenate dehydrogenase / 3-phosphoshikimate 1-carboxyvinyltransferase: PKHYL_22090, PKHYL_22100.
3. 3-(4-Hydroxyphenyl)pyruvate => L-Tyrosine. L-Tyrosine + 2-Oxoglutarate <=> 3-(4-Hydroxyphenyl)pyruvate + L-Glutamate (R00734, EC 2.6.1.1, 2.6.1.57, 2.6.1.9). Catalysed by aspartate aminotransferase: aspC; histidinol-phosphate aminotransferase: PKHYL_22130, hisC; aromatic-amino-acid transaminase: PKHYL_21820.

[Serine biosynthesis, glycerate-3P => serine (module M00020, partly present)]
1. 3-Phospho-D-glycerate <=> 3-Phosphonooxypyruvate. 3-Phospho-D-glycerate + NAD+ <=> 3-Phosphonooxypyruvate + NADH + H+ (R01513, EC 1.1.1.95). Catalysed by D-3-phosphoglycerate dehydrogenase / 2-oxoglutarate reductase: serA (PKHYL_06600).
2. 3-Phosphonooxypyruvate <=> O-Phospho-L-serine. O-Phospho-L-serine + 2-Oxoglutarate <=> 3-Phosphonooxypyruvate + L-Glutamate (R04173, EC 2.6.1.52). Catalysed by phosphoserine aminotransferase: serC (PKHYL_18780).
3. O-Phospho-L-serine => L-Serine. Reaction R00582. No gene is listed for this step.

[Further reactions]
- N-Acetyl-L-citrulline => L-Citrulline. N-Acetyl-L-citrulline + H2O <=> Acetate + L-Citrulline (R09107, EC 3.5.1.16). Catalysed by acetylornithine deacetylase: PKHYL_33830.
- L-Threonine => 2-Oxobutanoate. L-Threonine <=> 2-Oxobutanoate + Ammonia (R00996, EC 4.3.1.19). Catalysed by threonine dehydratase: PKHYL_18080.
- L-Methionine => S-Adenosyl-L-methionine. Orthophosphate + Diphosphate + S-Adenosyl-L-methionine <=> ATP + L-Methionine + H2O (R00177, EC 2.5.1.6). Catalysed by S-adenosylmethionine synthetase: PKHYL_14770.
- D-Xylulose 5-phosphate <=> D-Ribulose 5-phosphate. D-Ribulose 5-phosphate <=> D-Xylulose 5-phosphate (R01529, EC 5.1.3.1). Catalysed by ribulose-phosphate 3-epimerase: rpe (PKHYL_32980).
- D-Ribulose 5-phosphate <=> D-Ribose 5-phosphate. D-Ribose 5-phosphate <=> D-Ribulose 5-phosphate (R01056, EC 5.3.1.6). Catalysed by ribose 5-phosphate isomerase A: rpiA (PKHYL_18090).
- O-Phospho-L-homoserine => L-Threonine. O-Phospho-L-homoserine + H2O <=> L-Threonine + Orthophosphate (R01466, EC 4.2.3.1). Catalysed by threonine synthase: PKHYL_41070.
- D-Fructose 1,6-bisphosphate <=> D-Glyceraldehyde 3-phosphate. D-Fructose 1,6-bisphosphate <=> Glycerone phosphate + D-Glyceraldehyde 3-phosphate (R01068, EC 4.1.2.13). Catalysed by fructose-bisphosphate aldolase, class I: PKHYL_01420; fructose-bisphosphate aldolase, class II: fba (PKHYL_12320).
- (R)-2-Methylmalate => 2-Methylmaleate. (R)-2-Methylmalate <=> 2-Methylmaleate + H2O (R03896, EC 4.2.1.35). Catalysed by 3-isopropylmalate/(R)-2-methylmalate dehydratase small subunit: leuD (PKHYL_26030).
- 2-Methylmaleate => D-erythro-3-Methylmalate. 2-Methylmaleate + H2O <=> D-erythro-3-Methylmalate (R03898, EC 4.2.1.35). Catalysed by 3-isopropylmalate/(R)-2-methylmalate dehydratase small subunit: leuD.
- D-erythro-3-Methylmalate => 2-Oxobutanoate. 2-Oxobutanoate + CO2 + NADH + H+ <=> D-erythro-3-Methylmalate + NAD+ (R00994, EC 1.1.1.85). Catalysed by 3-isopropylmalate dehydrogenase: leuB (PKHYL_26010).
- L-Arogenate => L-Phenylalanine. L-Arogenate <=> L-Phenylalanine + H2O + CO2 (R00691, EC 4.2.1.51). Catalysed by chorismate mutase / prephenate dehydratase: pheA.
- L-Serine => O-Acetyl-L-serine. L-Serine + Acetyl-CoA <=> O-Acetyl-L-serine + CoA (R00586, EC 2.3.1.30). Catalysed by serine O-acetyltransferase: cysE (PKHYL_22050).
- D-Ribose 5-phosphate => 5-Phospho-alpha-D-ribose 1-diphosphate. ATP + D-Ribose 5-phosphate <=> AMP + 5-Phospho-alpha-D-ribose 1-diphosphate (R01049, EC 2.7.6.1). Catalysed by ribose-phosphate pyrophosphokinase: prs (PKHYL_02830).
- 3-Methyl-2-oxobutanoic acid => alpha-Isopropylmalate. alpha-Isopropylmalate + CoA <=> Acetyl-CoA + 3-Methyl-2-oxobutanoic acid + H2O (R01213, EC 2.3.3.13). Catalysed by 2-isopropylmalate synthase: leuA-2 (PKHYL_22940).
- alpha-Isopropylmalate => (2R,3S)-3-Isopropylmalate. (2R,3S)-3-Isopropylmalate <=> alpha-Isopropylmalate (R10170, EC 4.2.1.33). Catalysed by 3-isopropylmalate/(R)-2-methylmalate dehydratase small subunit: leuD.
- (2R,3S)-3-Isopropylmalate => 4-Methyl-2-oxopentanoate. (2R,3S)-3-Isopropylmalate + NAD+ <=> 4-Methyl-2-oxopentanoate + CO2 + NADH + H+ (R10052, EC 1.1.1.85). Catalysed by 3-isopropylmalate dehydrogenase: leuB.
- L-Aspartate <=> Oxaloacetate. L-Aspartate + 2-Oxoglutarate <=> Oxaloacetate + L-Glutamate (R00355, EC 2.6.1.1). Catalysed by aspartate aminotransferase: aspC.
- L-Glutamine => L-Glutamate. 2 L-Glutamate + NADP+ <=> L-Glutamine + 2-Oxoglutarate + NADPH + H+ (R00114, EC 1.4.1.13). Catalysed by glutamate synthase (NADPH) large chain: PKHYL_35640.
- Glycine <=> L-Serine. 5,10-Methylenetetrahydrofolate + Glycine + H2O <=> Tetrahydrofolate + L-Serine (R00945, EC 2.1.2.1). Catalysed by glycine hydroxymethyltransferase: PKHYL_05150.
- L-Serine => Pyruvate. L-Serine <=> Pyruvate + Ammonia (R00220, EC 4.3.1.19). Catalysed by threonine dehydratase: PKHYL_18080.
- 2-Oxoglutarate <=> L-Glutamate. L-Alanine + 2-Oxoglutarate <=> Pyruvate + L-Glutamate (R00258, EC 2.6.1.2). Catalysed by alanine-synthesizing transaminase: PKHYL_12490.
- (S)-1-Pyrroline-5-carboxylate => L-Proline. L-Proline + NAD+ <=> (S)-1-Pyrroline-5-carboxylate + NADH + H+ (R01248, EC 1.5.1.2). Catalysed by pyrroline-5-carboxylate reductase: proC.
- L-Phenylalanine => L-Tyrosine. Tetrahydrobiopterin + L-Phenylalanine + Oxygen <=> Dihydrobiopterin + L-Tyrosine + H2O (R01795, EC 1.14.16.1). Catalysed by phenylalanine-4-hydroxylase: phhA (PKHYL_21750).
- O-Acetyl-L-serine => S-Sulfo-L-cysteine. O-Acetyl-L-serine + Thiosulfate <=> S-Sulfo-L-cysteine + Acetate (R03132, EC 2.5.1.144). Catalysed by S-sulfo-L-cysteine synthase (O-acetyl-L-serine-dependent): cysM (PKHYL_06180).
- L-Histidinol => L-Histidine. L-Histidinol + 2 NAD+ + H2O <=> L-Histidine + 2 NADH + 2 H+ (R01158, EC 1.1.1.23). Catalysed by histidinol dehydrogenase: PKHYL_36040.
- L-Leucine <=> 4-Methyl-2-oxopentanoate. L-Leucine + 2-Oxoglutarate <=> 4-Methyl-2-oxopentanoate + L-Glutamate (R01090, EC 2.6.1.42). Catalysed by branched-chain amino acid aminotransferase: PKHYL_22750.

[Modules complete in this genome]
- Tryptophan biosynthesis, chorismate => tryptophan (M00023)
- Phenylalanine biosynthesis, chorismate => phenylpyruvate => phenylalanine (M00024)
- Ornithine biosynthesis, glutamate => ornithine (M00028)
- Tyrosine biosynthesis, chorismate => arogenate => tyrosine (M00040)
- Citrate cycle, first carbon oxidation, oxaloacetate => 2-oxoglutarate (M00010)
- PRPP biosynthesis, ribose-5P => PRPP (M00005)
- Proline biosynthesis, glutamate => proline (M00015)
- Arginine biosynthesis, ornithine => arginine (M00844)
